Folate biosynthesis in Enterococcus faecium
Subsystem of 1352.8996 (emmamglass/Bacterial_Pathogens_GENRE_Database), a genome-scale metabolic model of Enterococcus faecium. It holds 9 reactions and 6 genes.
The model file names no subsystems; reactions are grouped by the subsystem or pathway that their identifiers have in BiGG, VMH, KEGG or MetaCyc, so a group may be only a fragment of its pathway.
The model names genes by KEGG entries, such as lfa:LFA_3198. These are probably homologs, not this organism's own genes.

1. 7-Aminomethyl-7-Carbaguanine:Nadp+ Oxidoreductase, EC 1.7.1.13
   Base Q + 2 NADP <-> 7-Cyano-7-deazaguanine + 2 NADPH + 3 H+  (cytosol)
   Genes: lfa:LFA_3198 or lsh:CAB17_06760 or tmc:LMI_0676

2. Folylpolyglutamate synthase, EC 6.3.2.17
   L-Glutamate + ATP + Tetrahydrofolate <-> THF-L-glutamate + ADP + Phosphate + H+  (cytosol)
   Genes: efc:EFAU004_02202

3. Tetrahydrofolyl-[Glu](n):L-glutamate gamma-ligase (ADP-forming), EC 6.3.2.17
   ATP + L-Glutamate <-> ADP + Phosphate + THF-L-glutamate  (cytosol)
   Genes: efc:EFAU004_02202

4. 7,8-dihydrofolate synthetase, EC 6.3.2.12, 6.3.2.17
   Dihydropteroate + ATP + L-Glutamate -> Dihydrofolate + ADP + Phosphate + H+  (cytosol)
   Genes: efc:EFAU004_02202

5. Molybdenum Cofactor Biosynthesis Protein 1, EC 4.1.99.18
   H2O + GTP -> 8-amino-2,12,12-trihydroxy-4,4a,5a,6,9,10,11,11a,12,12a-decahydro-[1,3,2]dioxaphosphinino[4',5':5,6]pyrano[3,2-g]pteridine 2-oxide + PPi + H+  (cytosol)
   Genes: mtuh:I917_06110

6. Gtp 8,9-Hydrolase, EC 3.5.4.16
   H2O + GTP -> Formamidopyrimidine nucleoside triphosphate + H+  (cytosol)
   Genes: fva:FV113G1_34140

7. Formamidopyrimidine Nucleoside Triphosphate Amidohydrolase, EC 3.5.4.16
   H2O + Formamidopyrimidine nucleoside triphosphate <-> 2,5-Diaminopyrimidine nucleoside triphosphate + Formate + H+  (cytosol)
   Genes: fva:FV113G1_34140

8. 2,5-Diaminopyrimidine Nucleoside Triphosphate Mutase, EC 3.5.4.16
   2,5-Diaminopyrimidine nucleoside triphosphate <-> 2,5-Diamino-6-(5'-triphosphoryl-3',4'-trihydroxy-2'-oxopentyl)- amino-4-oxopyrimidine  (cytosol)
   Genes: fva:FV113G1_34140

9. 2-Amino-4-Hydroxy-6-(Erythro-1,2,3-Trihydroxypropyl) Dihydropteridine Triphosphate Hydrolase, EC 3.5.4.16
   2,5-Diamino-6-(5'-triphosphoryl-3',4'-trihydroxy-2'-oxopentyl)- amino-4-oxopyrimidine -> 7,8-Dihydroneopterin 3'-triphosphate + H2O  (cytosol)
   Genes: fva:FV113G1_34140